Path2Models BMID000000142145: Reactions with no subsystem (part 2 of 3)
Organism: Chlamydia trachomatis L2/434/Bu(i)
356 reactions and 137 genes.

reaction | equation | compartment | EC | gene rule | PMID
MNXR64037_i | H(+) + a cis,cis-delta9,21-3-oxo-C40:2-[acp] + NADPH ⇌ a cis,cis-delta9,21-3-hydroxyC40:2-[acp] + NADP(+) | intracellular | 1.1.1.100 | MetaCyc_GJU4_251_MONOMER | -
MNXR64011_i | H(+) + a cis,cis-delta13,31-3-oxo-C50:2-[acp] + NADPH ⇌ a cis,cis-delta13,31-3-hydroxy C50:2-[acp] + NADP(+) | intracellular | 1.1.1.100 | MetaCyc_GJU4_251_MONOMER | -
MNXR64052_i | H(+) + a cis-delta7-3-oxo-C26:1-[acp] + NADPH ⇌ a cis-delta7-3-hydroxyC26:1-[acp] + NADP(+) | intracellular | 1.1.1.100 | MetaCyc_GJU4_251_MONOMER | -
MNXR64073_i | H(+) + a cis,cis-delta9,27-3-oxo-C46:2-[acp] + NADPH ⇌ a cis,cis-delta9,27-3-hydroxyC46:2-[acp] + NADP(+) | intracellular | 1.1.1.100 | MetaCyc_GJU4_251_MONOMER | -
MNXR64065_i | H(+) + a cis,cis-delta15,27-3-oxo-C46:2-[acp] + NADPH ⇌ a cis,cis-delta15,27-3-hydroxyC46:2-[acp] + NADP(+) | intracellular | 1.1.1.100 | MetaCyc_GJU4_251_MONOMER | -
MNXR64059_i | H(+) + a cis,cis-delta19,37-3-oxo-C56:2-[acp] + NADPH ⇌ a cis,cis-delta19,37-3-hydroxy-C56:2-[acp] + NADP(+) | intracellular | 1.1.1.100 | MetaCyc_GJU4_251_MONOMER | -
MNXR64051_i | H(+) + a cis-delta15-3-oxo-C34:1-[acp] + NADPH ⇌ a cis-delta15-3-hydroxyC34:1-[acp] + NADP(+) | intracellular | 1.1.1.100 | MetaCyc_GJU4_251_MONOMER | -
MNXR64039_i | H(+) + a cis-delta13-3-oxo-C32:1-[acp] + NADPH ⇌ a cis-delta13-3-hydroxyC32:1-[acp] + NADP(+) | intracellular | 1.1.1.100 | MetaCyc_GJU4_251_MONOMER | -
MNXR23888_i | H(+) + a 3-oxo-petroslinoyl-[acp] + NADPH ⇌ a (R)-3-hydroxypetroselinoyl-[acp] + NADP(+) | intracellular | 1.1.1.100 | MetaCyc_GJU4_251_MONOMER | -
MNXR23889_i | a petrosel-2-enoyl-[acp] + H2O ⇌ a (R)-3-hydroxypetroselinoyl-[acp] | intracellular | 4.2.1.- | - | -
MNXR21506_i | H(+) + a 3-oxo-glutaryl-[acp] methyl ester + NADPH ⇌ a 3R-hydroxyglutaryl-[acp] methyl ester + NADP(+) | intracellular | 1.1.1.100 | - | -
MNXR21507_i | a 3R-hydroxyglutaryl-[acp] methyl ester ⇌ an enoylglutaryl-[acp] methyl ester + H2O | intracellular | 4.2.1.59 | - | -
MNXR23882_i | H(+) + NADPH + a 3-oxo-palmitoyl-[acp] ⇌ an (R)-3-hydroxypalmitoyl-[acp] + NADP(+) | intracellular | 1.1.1.100 | MetaCyc_GJU4_251_MONOMER or MetaCyc_GJU4_863_MONOMER | -
MNXR20008_i | H2O + a trans hexadecenoyl-[acp] ⇌ an (R)-3-hydroxypalmitoyl-[acp] | intracellular | 4.2.1.59 | MetaCyc_GJU4_863_MONOMER | -
MNXR23866_i | H(+) + NADPH + a trans hex-2-enoyl-[acp] ⇌ NADP(+) + a hexanoyl-[acp] | intracellular | 1.3.1.39 | MetaCyc_GJU4_863_MONOMER | -
MNXR63793_i | H(+) + a hexanoyl-[acp] + malonyl-CoA ⇌ CoA + CO(2) + a 3-oxo-octanoyl-[acp] | intracellular | 2.3.1.41 | MetaCyc_GJU4_863_MONOMER | -
MNXR23868_i | H(+) + NADPH + a 3-oxo-octanoyl-[acp] ⇌ a (R)-3-hydroxyoctanoyl-[acp] + NADP(+) | intracellular | 1.1.1.100 | MetaCyc_GJU4_251_MONOMER or MetaCyc_GJU4_863_MONOMER | -
MNXR20007_i | H2O + a trans oct-2-enoyl-[acp] ⇌ a (R)-3-hydroxyoctanoyl-[acp] | intracellular | 4.2.1.59 | MetaCyc_GJU4_863_MONOMER | -
MNXR23876_i | H(+) + NADPH + a trans dodec-2-enoyl-[acp] ⇌ NADP(+) + a dodecanoyl-[acp] | intracellular | 1.3.1.39 | - | -
MNXR63796_i | H(+) + a dodecanoyl-[acp] + malonyl-CoA ⇌ CoA + CO(2) + a 3-oxo-myristoyl-[acp] | intracellular | 2.3.1.41 | MetaCyc_GJU4_863_MONOMER | -
MNXR63792_i | H(+) + a butyryl-[acp] + malonyl-CoA ⇌ CoA + CO(2) + a 3-oxo-hexanoyl-[acp] | intracellular | 2.3.1.41 | MetaCyc_GJU4_863_MONOMER | -
MNXR23864_i | H(+) + NADPH + a 3-oxo-hexanoyl-[acp] ⇌ an (R)-3-hydroxyhexanoyl-[acp] + NADP(+) | intracellular | 1.1.1.100 | MetaCyc_GJU4_251_MONOMER or MetaCyc_GJU4_863_MONOMER | -
MNXR23865_i | H2O + a trans hex-2-enoyl-[acp] ⇌ an (R)-3-hydroxyhexanoyl-[acp] | intracellular | 4.2.1.59 | - | -
MNXR62742_i | H(+) + NADPH + a 3-oxo-docosapentaenoyl [acp] ⇌ NADP(+) + 3R-hydroxy-docosapentaenoyl [acp] | intracellular | 1.1.1.100 | MetaCyc_GJU4_251_MONOMER or MetaCyc_GJU4_863_MONOMER | -
MNXR23883_i | H(+) + NADPH + a trans hexadecenoyl-[acp] ⇌ a palmitoyl-[acp] + NADP(+) | intracellular | 1.3.1.39 | - | -
RXN3O-1803 | a palmitoyl-[acp] + a malonyl-[acp] ⇌ a 3-oxo-stearoyl-[acp] + CO(2) + holo-[acyl-carrier protein] | intracellular | - | - | -
MNXR36778_i | a 3-oxo-cis-vaccenoyl-[acp] + CO(2) + holo-[acyl-carrier protein] ⇌ a palmitoleoyl-[acp] + a malonyl-[acp] | intracellular | 2.3.1.179 | - | -
MNXR24531_i | CoA + CO(2) + a 3-oxo-behenoyl-[acp] ⇌ icosanoyl-CoA(4-) + a malonyl-[acp] | intracellular | 2.3.1.41 | MetaCyc_GJU4_253_MONOMER or MetaCyc_GJU4_819_MONOMER | -
MNXR37885_i | CO(2) + a 3-oxo-palmitoyl-[acp] + holo-[acyl-carrier protein] ⇌ a myristoyl-[acp] + a malonyl-[acp] | intracellular | 2.3.1.41 | - | -
MNXR23880_i | H(+) + NADPH + a trans tetradec-2-enoyl-[acp] ⇌ NADP(+) + a myristoyl-[acp] | intracellular | 1.3.1.39 | - | -
MNXR63797_i | H(+) + a myristoyl-[acp] + malonyl-CoA ⇌ CoA + CO(2) + a 3-oxo-palmitoyl-[acp] | intracellular | 2.3.1.41 | MetaCyc_GJU4_863_MONOMER | -
MNXR63794_i | H(+) + an octanoyl-[acp] + malonyl-CoA ⇌ CoA + CO(2) + a 3-oxo-decanoyl-[acp] | intracellular | 2.3.1.41 | MetaCyc_GJU4_863_MONOMER | -
MNXR23871_i | H(+) + NADPH + a 3-oxo-decanoyl-[acp] ⇌ NADP(+) + an (R)-3-hydroxydecanoyl-[acp] | intracellular | 1.1.1.100 | MetaCyc_GJU4_251_MONOMER or MetaCyc_GJU4_863_MONOMER | -
MNXR20342_i | H2O + a trans-≈íî2-decenoyl-[acp] ⇌ an (R)-3-hydroxydecanoyl-[acp] | intracellular | 4.2.1.59 | MetaCyc_GJU4_863_MONOMER | -
MNXR23861_i | H(+) + NADPH + an acetoacetyl-[acp] ⇌ NADP(+) + a (R)-3-hydroxybutanoyl-[acp] | intracellular | 1.1.1.100 | MetaCyc_GJU4_251_MONOMER or MetaCyc_GJU4_863_MONOMER | -
MNXR20006_i | H2O + a crotonyl-[acp] ⇌ a (R)-3-hydroxybutanoyl-[acp] | intracellular | 4.2.1.59 | - | -
MNXR23862_i | H(+) + NADPH + a crotonyl-[acp] ⇌ NADP(+) + a butyryl-[acp] | intracellular | 1.3.1.39 | MetaCyc_GJU4_863_MONOMER | -
MNXR37880_i | CO(2) + a 3-oxo-hexanoyl-[acp] + holo-[acyl-carrier protein] ⇌ a butyryl-[acp] + a malonyl-[acp] | intracellular | 2.3.1.41 | - | -
MNXR23948_i | H(+) + NADH(2-) + a crotonyl-[acp] ⇌ a butyryl-[acp] + NAD(+) | intracellular | 1.3.1.9 | - | -
MNXR55548_i: Dihydrolipoamide:NAD+ oxidoreductase | H(+) + NADH(2-) + lipoamide ⇌ (R)-dihydrolipoamide + NAD(+) | intracellular | 1.8.1.4 | MetaCyc_GJU4_588_MONOMER | -
MNXR20330_i | H(+) + NADH(2-) + a trans-2-enoyl-[acyl-carrier protein] ⇌ a 2,3,4-saturated fatty acyl-[acp] + NAD(+) | intracellular | 1.3.1.9 | - | -
MNXR23954_i | H(+) + NADH(2-) + a trans hexadecenoyl-[acp] ⇌ a palmitoyl-[acp] + NAD(+) | intracellular | 1.3.1.9 | - | -
MNXR37887_i | H2O + a palmitoyl-[acp] ⇌ H(+) + palmitate + holo-[acyl-carrier protein] | intracellular | 3.1.2.14 | - | -
MNXR63989_i | an octanoyl-[acp] + lipoylprotein ⇌ a [lipoyl-carrier protein] N6-octanoyl-L-lysine + holo-[acyl-carrier protein] | intracellular | 2.3.1.181 | - | -
MNXR63877_i | ATP + octanoate + lipoylprotein ⇌ diphosphate(3-) + AMP + a [lipoyl-carrier protein] N6-octanoyl-L-lysine | intracellular | - | - | -
MNXR63990_i | 2 5'-deoxyadenosine + 2 L-methionine zwitterion + a [lipoyl-carrier protein] N6-lipoyl-L-lysine ⇌ 2 S-adenosyl-L-methionine + a [lipoyl-carrier protein] N6-octanoyl-L-lysine + 2 hydrogen sulfide | intracellular | 2.8.1.8 | MetaCyc_GJU4_589_MONOMER | -
MNXR24845_i | S-adenosyl-L-homocysteine + N7-methylguanine46 in tRNA ⇌ guanine46 in tRNA + S-adenosyl-L-methionine | intracellular | 2.1.1.33 | MetaCyc_GJU4_882_MONOMER | -
MNXR57541_i | H(+) + S-adenosyl-L-homocysteine + N1-methylguanine9 in tRNA ⇌ guanine9 in tRNA + S-adenosyl-L-methionine | intracellular | 2.1.1.221 | MetaCyc_GJU4_28_MONOMER | -
MNXR57540_i | H(+) + S-adenosyl-L-homocysteine + N1-methylguanine37 in tRNA ⇌ guanine37 in tRNA + S-adenosyl-L-methionine | intracellular | 2.1.1.228 | MetaCyc_GJU4_28_MONOMER | -
MNXR1632_i | H(+) + S-adenosyl-L-homocysteine + ubiquinol-8 ⇌ S-adenosyl-L-methionine + 3-demethylubiquinol-8 | intracellular | 2.1.1.64 | - | -
MNXR63932_i | H(+) + a 1,2-diacylglycerol-3-phosphate + CTP(3-) ⇌ diphosphate(3-) + a CDP-2,3,4-saturated-diacylglycerol | intracellular | 2.7.7.41 | MetaCyc_GJU4_478_MONOMER | -
MNXR63196_i | 2 H(+) + diphosphate(3-) + AMP + a [tRNAIle2]-2-lysidine34 ⇌ a [tRNAIle2]-cytidine34 + ATP + L-lysinium(1+) | intracellular | 6.3.4.19 | MetaCyc_GJU4_895_MONOMER | -
MNXR63715_i | 4-hydroxybenzoate + all-trans-Heptaprenyl diphosphate ⇌ diphosphate(3-) + 3-heptaprenyl-4-hydroxybenzoate | intracellular | 2.5.1.39 | MetaCyc_GJU4_230_MONOMER | -
MNXR56197_i | H(+) + diphosphate(3-) + 3-decaprenyl-4-hydroxybenzoate ⇌ 4-hydroxybenzoate + all-trans-decaprenyl diphosphate | intracellular | 2.5.1.39 | MetaCyc_GJU4_230_MONOMER | -
MNXR21421_i | 4-hydroxybenzoate + a polyisoprenyl diphosphate ⇌ diphosphate(3-) + a 4-hydroxy-3-polyprenylbenzoate | intracellular | 2.5.1.39 | MetaCyc_GJU4_230_MONOMER | -
MNXR4373_i: diphosphate phosphohydrolase | H(+) + 2 phosphate ⇌ diphosphate(3-) + H2O | intracellular | 3.6.1.1 | MetaCyc_GJU4_821_MONOMER | -
MNXR63935_i | Dimethylallyl diphosphate + polynucleotide ⇌ diphosphate(3-) + a tRNA containing N6-dimethylallyladenosine | intracellular | 2.5.1.75 | MetaCyc_GJU4_815_MONOMER | -
MNXR62071_i | ATP + messenger RNA ⇌ diphosphate(3-) + messenger RNA | intracellular | 2.7.7.19 | MetaCyc_GJU4_432_MONOMER or MetaCyc_GJU4_744_MONOMER | -
MNXR59141_i: Deoxynucleoside triphosphate:DNA deoxynucleotidyltransferase | 2'-deoxyribonucleoside triphosphate + DNA ⇌ diphosphate(3-) + DNA | intracellular | 2.7.7.31, 2.7.7.49, 2.7.7.7 | MetaCyc_GJU4_79_MONOMER or MetaCyc_GJU4_275_MONOMER or MetaCyc_GJU4_523_MONOMER or MetaCyc_GJU4_567_MONOMER or MetaCyc_GJU4_576_MONOMER | -
MNXR61655_i | H2O + a RNA-DNA hybrid ⇌ DNA + a nucleoside monophosphate | intracellular | 3.1.26.4 | MetaCyc_GJU4_30_MONOMER | -
MNXR37944_i | a tRNA precursor with a 5' extension and a long 3' trailer ⇌ a tRNA precursor with a 5' extension + a nucleoside monophosphate | intracellular | 3.1.13.1 | MetaCyc_GJU4_419_MONOMER | -
MNXR37999_i | ribonucleoside diphosphate + a tRNA precursor with a 5' extension ⇌ a tRNA precursor with a 5' extension and a short 3' extension + phosphate | intracellular | 2.7.7.56 | MetaCyc_GJU4_897_MONOMER | -
MNXR37998_i | a tRNA precursor with a 5' extension and a long 3' trailer ⇌ a tRNA precursor with a 5' extension and a short 3' extension + a nucleoside monophosphate | intracellular | 3.1.13.1 | MetaCyc_GJU4_366_MONOMER or MetaCyc_GJU4_419_MONOMER | -
MNXR38001_i | a tRNA precursor with a 5' extension and a short 3' extension ⇌ a tRNA precursor with a 5' extension + a nucleoside monophosphate | intracellular | 3.1.13.5 | - | -
MNXR24308_i | a tRNA precursor with a 5' extension ⇌ a single-stranded RNA + an uncharged tRNA | intracellular | 3.1.26.5 | MetaCyc_GJU4_366_MONOMER | -
MNXR19663_i | RNase III mRNA processing substrate ⇌ RNase III processing product mRNA + 2 a single-stranded RNA | intracellular | 3.1.26.3 | MetaCyc_GJU4_311_MONOMER or MetaCyc_GJU4_366_MONOMER | -
MNXR24321_i | RNase E mRNA processing substrate ⇌ RNase E processing product mRNA + a single-stranded RNA | intracellular | 3.1.26.12 | MetaCyc_GJU4_366_MONOMER or MetaCyc_GJU4_859_MONOMER | -
MNXR19661_i | RNase E degradation substrate mRNA ⇌ a single-stranded RNA | intracellular | 3.1.26.12 | MetaCyc_GJU4_366_MONOMER or MetaCyc_GJU4_859_MONOMER | -
MNXR24322_i | 5S rRNA + 2 a single-stranded RNA ⇌ 9S rRNA | intracellular | 3.1.26.12 | MetaCyc_GJU4_366_MONOMER or MetaCyc_GJU4_859_MONOMER | -
MNXR24323_i | RNase G degradation substrate mRNA ⇌ 2 a single-stranded RNA | intracellular | 3.1.26.12 | MetaCyc_GJU4_366_MONOMER or MetaCyc_GJU4_859_MONOMER | -
MNXR19665_i | a tRNA precursor with a 5' extension and a short 3' extension ⇌ a single-stranded RNA + a tRNA precursor with a short 3' extension | intracellular | 3.1.26.5 | MetaCyc_GJU4_366_MONOMER or MetaCyc_GJU4_833_MONOMER or MetaCyc_GJU4_834_MONOMER | -
MNXR38002_i | a tRNA precursor with a short 3' extension ⇌ an uncharged tRNA + a nucleoside monophosphate | intracellular | 3.1.13.5 | - | -
MNXR38000_i | ribonucleoside diphosphate + an uncharged tRNA ⇌ a tRNA precursor with a short 3' extension + phosphate | intracellular | 2.7.7.56 | MetaCyc_GJU4_897_MONOMER | -
MNXR38004_i | a nucleoside monophosphate ⇌ mutated tRNA | intracellular | 3.1.13.1 | MetaCyc_GJU4_419_MONOMER | -
MNXR36848_i | a nucleoside monophosphate ⇌ RNase II degradation substrate mRNA | intracellular | 3.1.13.1 | MetaCyc_GJU4_366_MONOMER or MetaCyc_GJU4_419_MONOMER | -
MNXR61637_i | H2O + single-stranded DNA ⇌ a single-stranded oligodeoxyribonucleotide + a nucleoside monophosphate | intracellular | 3.1.11.6 | MetaCyc_GJU4_347_MONOMER or MetaCyc_GJU4_348_MONOMER | -
MNXR36394_i: 5'-ribonucleotide phosphohydrolase | H2O + a nucleoside monophosphate ⇌ ribonucleoside + phosphate | intracellular | 3.1.3.31, 3.1.3.5 | MetaCyc_GJU4_229_MONOMER | -
MNXR24313_i | a polycistronic tRNA precursor ⇌ a tRNA precursor with a 5' extension and a short 3' extension + a polycistronic tRNA precursor | intracellular | 3.1.26.12 | MetaCyc_GJU4_366_MONOMER or MetaCyc_GJU4_859_MONOMER | -
MNXR24306_i | a polycistronic tRNA precursor ⇌ a polycistronic tRNA precursor + a tRNA precursor with a 5' extension and a long 3' trailer | intracellular | 3.1.26.12 | MetaCyc_GJU4_366_MONOMER or MetaCyc_GJU4_859_MONOMER | -
MNXR14612_i | diphosphate(3-) + RNA ⇌ RNA + ribonucleoside triphosphate | intracellular | 2.7.7.48, 2.7.7.6 | MetaCyc_GJU4_329_MONOMER or MetaCyc_GJU4_538_MONOMER | -
MNXR61660_i | RNA + H2O ⇌ a 3' phosphooligonucleotide + nucleoside 3'-phosphate | intracellular | 3.1.27.1, 3.1.27.5 | MetaCyc_GJU4_366_MONOMER | -
MNXR17217_i | RNA + ribonucleoside diphosphate ⇌ RNA + phosphate | intracellular | 2.7.7.56, 2.7.7.8 | MetaCyc_GJU4_897_MONOMER | -
MNXR8314_i: ATP:nucleoside-diphosphate phosphotransferase | H(+) + ATP + ribonucleoside diphosphate ⇌ ribonucleoside triphosphate + ADP | intracellular | 2.7.4.6 | MetaCyc_GJU4_531_MONOMER | -
MNXR24114_i | H(+) + an apo glycine-cleavage complex H protein + lipoate + ATP ⇌ diphosphate(3-) + AMP + a [glycine-cleavage complex H protein] N6-lipoyl-L-lysine | intracellular | 2.7.7.63 | MetaCyc_GJU4_299_MONOMER or MetaCyc_GJU4_530_MONOMER | -
MNXR62758_i | AMP + a [glycine-cleavage complex H protein] N6-lipoyl-L-lysine ⇌ an apo glycine-cleavage complex H protein + lipoyl-AMP(1-) | intracellular | 2.7.7.63 | MetaCyc_GJU4_299_MONOMER or MetaCyc_GJU4_530_MONOMER | -
MNXR63595_i | AMP + a [lipoyl-carrier protein] N6-lipoyl-L-lysine ⇌ lipoyl-AMP(1-) + lipoylprotein | intracellular | 2.7.7.63 | MetaCyc_GJU4_299_MONOMER or MetaCyc_GJU4_530_MONOMER | -
MNXR62751_i | H2O + a [lipoyl-carrier protein] N6-lipoyl-L-lysine ⇌ lipoate + lipoylprotein | intracellular | 3.5.1.- | - | -
MNXR62752_i | a [lipoyl-carrier protein] N6-lipoyl-L-lysine + glycine cleavage system lipoyl carrier ⇌ a [glycine-cleavage complex H protein] N6-lipoyl-L-lysine + lipoylprotein | intracellular | 2.3.1.200 | - | -
MNXR24017_i | diphosphate(3-) + a carboxy-adenylated-[ThiS sulfur-carrier protein] ⇌ a ThiS sulfur-carrier protein + ATP | intracellular | 2.7.7.73 | - | -
MNXR24802_i | 2-iminoacetate + 1-deoxy-D-xylulose 5-phosphate(2-) + a thiocarboxy-adenylated-[ThiS-Protein] ⇌ a ThiS sulfur-carrier protein + 2 H2O + (R,Z)- 2-(2-carboxy-4-methylthiazol-5(2H)-ylidene)ethyl phosphate | intracellular | 2.8.1.10 | - | -
MNXR20176_i | a biotinylated [BCCP monomer] + diphosphate(3-) + AMP ⇌ a [biotin-carboxyl-carrier protein monomer] + ATP + biotin | intracellular | 6.3.4.15 | - | -
MNXR37883_i | CO(2) + a 3-oxo-dodecanoyl-[acp] + holo-[acyl-carrier protein] ⇌ a decanoyl-[acp] + a malonyl-[acp] | intracellular | 2.3.1.41 | - | -
MNXR23872_i | H(+) + NADPH + a trans-≈íî2-decenoyl-[acp] ⇌ NADP(+) + a decanoyl-[acp] | intracellular | 1.3.1.39 | - | -
MNXR23951_i | H(+) + NADH(2-) + a trans-≈íî2-decenoyl-[acp] ⇌ a decanoyl-[acp] + NAD(+) | intracellular | 1.3.1.9 | - | -
MNXR23953_i | H(+) + NADH(2-) + a trans tetradec-2-enoyl-[acp] ⇌ a myristoyl-[acp] + NAD(+) | intracellular | 1.3.1.9 | - | -
MNXR23952_i | H(+) + NADH(2-) + a trans dodec-2-enoyl-[acp] ⇌ a dodecanoyl-[acp] + NAD(+) | intracellular | 1.3.1.9 | - | -
MNXR23950_i | H(+) + NADH(2-) + a trans oct-2-enoyl-[acp] ⇌ an octanoyl-[acp] + NAD(+) | intracellular | 1.3.1.9 | - | -
MNXR23869_i | H(+) + NADPH + a trans oct-2-enoyl-[acp] ⇌ NADP(+) + an octanoyl-[acp] | intracellular | 1.3.1.39 | - | -
MNXR37882_i | CO(2) + a 3-oxo-decanoyl-[acp] + holo-[acyl-carrier protein] ⇌ an octanoyl-[acp] + a malonyl-[acp] | intracellular | 2.3.1.41 | - | -
MNXR37881_i | CO(2) + a 3-oxo-octanoyl-[acp] + holo-[acyl-carrier protein] ⇌ a malonyl-[acp] + a hexanoyl-[acp] | intracellular | 2.3.1.41 | - | -
MNXR23949_i | H(+) + NADH(2-) + a trans hex-2-enoyl-[acp] ⇌ a hexanoyl-[acp] + NAD(+) | intracellular | 1.3.1.9 | - | -
MNXR22917_i | H(+) + NADH(2-) + a [2-oxoglutarate dehydrogenase E2 protein] N6-lipoyl-L-lysine ⇌ a [2-oxoglutarate dehydrogenase E2 protein] N6-dihydrolipoyl-L-lysine + NAD(+) | intracellular | 1.8.1.4 | MetaCyc_GJU4_57_MONOMER or MetaCyc_GJU4_588_MONOMER | -
MNXR22918_i | H(+) + NADH(2-) + an [apo BCAA dehydrogenase E2 protein] N6-lipoyl-L-lysine ⇌ an [apo BCAA dehydrogenase E2 protein] N6-dihydrolipoyl-L-lysine + NAD(+) | intracellular | 1.8.1.4 | MetaCyc_GJU4_360_MONOMER or MetaCyc_GJU4_588_MONOMER | -
MNXR61473_i | H(+) + NADH(2-) + a [lipoyl-carrier protein] N6-lipoyl-L-lysine ⇌ a [lipoyl-carrier protein] N6-dihydrolipoyl-L-lysine + NAD(+) | intracellular | 1.8.1.4 | MetaCyc_GJU4_588_MONOMER | -
MNXR3956_i: 3-methyl-2-oxobutanoate:NAD+ oxidoreductase (CoA-mehtylpropanoylating) | CoA + 3-methyl-2-oxobutanoate + NAD(+) ⇌ NADH(2-) + CO(2) + isobutyryl-CoA | intracellular | 1.2.1.25 | MetaCyc_GJU4_360_MONOMER | -
MNXR4132_i: pyruvate:NAD+ 2-oxidoreductase (CoA-acetylating) | CoA + pyruvate + NAD(+) ⇌ NADH(2-) + CO(2) + acetyl-CoA(4-) | intracellular | 1.2.1.-, 1.2.1.51, 1.2.4.1, 1.8.1.4, 2.3.1.12 | MetaCyc_GJU4_259_MONOMER or MetaCyc_GJU4_260_MONOMER or MetaCyc_GJU4_261_MONOMER | -
MNXR22349_i | NADH(2-) + H2O ⇌ (6R)-6beta-hydroxy-1,4,5,6-tetrahydronicotinamide adenine dinucleotide | intracellular | - | - | -
MNXR22348_i | NADH(2-) + H2O ⇌ (6S)-6beta-hydroxy-1,4,5,6-tetrahydronicotinamide adenine dinucleotide | intracellular | - | - | -
MNXR19616_i | H(+) + NADPH + a 3-oxoacyl-[acp] ⇌ NADP(+) + a (3R)-3-hydroxyacyl-[acyl-carrier protein] | intracellular | 1.1.1.100 | MetaCyc_GJU4_251_MONOMER or MetaCyc_GJU4_863_MONOMER | -
MNXR19611_i | H2O + a trans-2-enoyl-[acyl-carrier protein] ⇌ a (3R)-3-hydroxyacyl-[acyl-carrier protein] | intracellular | 4.2.1.59 | MetaCyc_GJU4_863_MONOMER | -
RXN3O-5293 | a stearoyl-[acp] + NADP(+) ⇌ a trans-octadec-2-enoyl-[acp] + NADPH + H(+) | intracellular | - | - | -
MNXR63906_i | 4 H(+) + 2 H2O + 2 L-glutamine residue ⇌ 4 H(+) + 2 an ubiquinol + dioxygen | intracellular | 1.10.3.- | MetaCyc_GJU4_14_MONOMER or MetaCyc_GJU4_15_MONOMER | -
MNXR62587_i | 5 H(+) + 2 H2O + 2 L-glutamine residue ⇌ 5 H(+) + 2 an ubiquinol + dioxygen | intracellular | 1.10.3.10, 1.10.3.11 | MetaCyc_GJU4_14_MONOMER or MetaCyc_GJU4_15_MONOMER | -
MNXR64189_i | succinate(2-) + L-glutamine residue ⇌ an ubiquinol + fumarate(2-) | intracellular | 1.3.5.1 | MetaCyc_GJU4_622_MONOMER | -
MNXR52112_i | succinate(2-) + a menaquinone ⇌ a menaquinol + fumarate(2-) | intracellular | 1.3.5.4 | MetaCyc_GJU4_622_MONOMER | -
MNXR63934_i | protoporphyrinogen(2-) + 3 a menaquinone ⇌ 3 a menaquinol + Protoporphyrin | intracellular | 1.3.5.3 | - | -
MNXR55661_i: Itaconate:CoA ligase (GDP-forming) | H(+) + CoA + itaconate(2-) + GTP ⇌ itaconyl-CoA(5-) + GDP(2-) + phosphate | intracellular | 6.2.1.4 | MetaCyc_GJU4_874_MONOMER or MetaCyc_GJU4_875_MONOMER | -
MNXR63988_i | H2O + dGDP + an oxidized NrdH glutaredoxin-like protein ⇌ GDP(2-) + a reduced NrdH glutaredoxin-like protein | intracellular | 1.17.4.- | - | -
MNXR63987_i | H2O + dADP + an oxidized NrdH glutaredoxin-like protein ⇌ ADP + a reduced NrdH glutaredoxin-like protein | intracellular | 1.17.4.- | - | -
MNXR24226_i | H(+) + NH4(+) ⇌ NH4(+) | intracellular | - | - | -
MNXR62931_i | H(+) + 2-iminoacetate + H2O ⇌ NH4(+) + glyoxylate | intracellular | 1.4.3.19 | - | -
MNXR37222_i | 4 H(+) + H2O + 4 porphobilinogen(1-) ⇌ 4 H(+) + 4 NH4(+) + hydroxymethylbilane | intracellular | 2.5.1.61 | MetaCyc_GJU4_313_MONOMER | -
MNXR37313_i | beta-D-glucose 1-phosphate(2-) ⇌ alpha-D-glucose 1-phosphate(2-) | intracellular | - | - | -
MNXR63885_i | phosphate + alpha-D-glucose ⇌ alpha-D-glucose 1-phosphate(2-) + alpha-D-glucose | intracellular | 2.4.1.1 | MetaCyc_GJU4_262_MONOMER | -
MNXR61970_i | alpha-D-glucose ⇌ glycogen | intracellular | 2.4.1.18 | MetaCyc_GJU4_924_MONOMER | -
MNXR37145_i | alpha-maltotetraose + alpha-D-glucose 1-phosphate(2-) ⇌ glycogen + phosphate | intracellular | 2.4.1.1 | MetaCyc_GJU4_262_MONOMER | -
MNXR61973_i | limit dextrin + alpha-D-glucose 1-phosphate(2-) ⇌ glycogen + phosphate | intracellular | 2.4.1.1 | MetaCyc_GJU4_262_MONOMER | -
MNXR22483_i | a long-linear glucan + alpha-D-glucose ⇌ a short glucan | intracellular | 2.4.1.25 | MetaCyc_GJU4_91_MONOMER | -
MNXR62566_i | linear maltodextrin + alpha-D-glucose ⇌ linear maltodextrin + beta-maltose | intracellular | 2.4.1.25 | MetaCyc_GJU4_91_MONOMER | -